glutamatebiosynthesisV in an organism or community that the file does not name
Subsystem of PlantCoreMetabolism v1.3.0 (NAMlab/PlantEd), a genome-scale metabolic model of an organism or community that the file does not name. It holds 3 reactions.

- 2-KETOGLUTARATE + 2 H+ + GLN + 2 Reduced_ferredoxins → 2 Oxidized_ferredoxins + 2 GLT in the plastid. GLUTAMATE-SYNTHASE-FERREDOXIN-RXN:Glutamate synthase (ferredoxin) (EC 1.4.7.1), no gene assigned.
- 2-KETOGLUTARATE + 2 H+ + GLN + 2 Reduced_ferredoxins → 2 Oxidized_ferredoxins + 2 GLT in the plastid. GLUTAMATE-SYNTHASE-FERREDOXIN-RXN:Glutamate synthase (ferredoxin) (EC 1.4.7.1), no gene assigned.
- 2-KETOGLUTARATE + 2 H+ + GLN + 2 Reduced_ferredoxins → 2 Oxidized_ferredoxins + 2 GLT in the plastid. GLUTAMATE-SYNTHASE-FERREDOXIN-RXN:Glutamate synthase (ferredoxin) (EC 1.4.7.1), no gene assigned.